A KEGG organism pathway
Organism: Azoarcus sp. KH32C (Prokaryotes > Bacteria > Betaproteobacteria > Azoarcus) (part 1 of 2)
Genes are placed on KEGG's reference pathway by orthology. The organism may not use every step.

Reaction sequence 1
1. L-Glutamate => L-Glutamyl-tRNA(Glu). tRNA(Glu) + L-Glutamate + ATP <=> L-Glutamyl-tRNA(Glu) + Diphosphate + AMP (R05578, EC 6.1.1.17). Catalysed by glutamyl-tRNA synthetase: gltX (AZKH_2132).
2. L-Glutamyl-tRNA(Glu) => (S)-4-Amino-5-oxopentanoate. L-Glutamyl-tRNA(Glu) + NADPH + H+ <=> (S)-4-Amino-5-oxopentanoate + tRNA(Glu) + NADP+ (R04109, EC 1.2.1.70). Catalysed by glutamyl-tRNA reductase: hemA (AZKH_0880).
3. (S)-4-Amino-5-oxopentanoate => 5-Aminolevulinate. 5-Aminolevulinate <=> (S)-4-Amino-5-oxopentanoate (R02272, EC 5.4.3.8). Catalysed by glutamate-1-semialdehyde 2,1-aminomutase: hemL (AZKH_3831).
4. 5-Aminolevulinate => Porphobilinogen. 2 5-Aminolevulinate <=> Porphobilinogen + 2 H2O (R00036, EC 4.2.1.24). Catalysed by porphobilinogen synthase: hemB (AZKH_0991).
5. Porphobilinogen => Hydroxymethylbilane. 4 Porphobilinogen + H2O <=> Hydroxymethylbilane + 4 Ammonia (R00084, EC 2.5.1.61). Catalysed by hydroxymethylbilane synthase: hemC (AZKH_0913).
6. Hydroxymethylbilane => Uroporphyrinogen III. Hydroxymethylbilane <=> Uroporphyrinogen III + H2O (R03165, EC 4.2.1.75). Catalysed by uroporphyrinogen-III synthase: hemD (AZKH_0914).
7. Uroporphyrinogen III => Coproporphyrinogen III. Uroporphyrinogen III <=> Coproporphyrinogen III + 4 CO2 (R03197, EC 4.1.1.37). Catalysed by uroporphyrinogen decarboxylase: hemE (AZKH_4580), hemE (AZKH_p0248).
8. Coproporphyrinogen III => Protoporphyrinogen IX. Coproporphyrinogen III + Oxygen <=> Protoporphyrinogen IX + 2 CO2 + 2 H2O (R03220, EC 1.3.3.3). Catalysed by coproporphyrinogen III oxidase: hemF (AZKH_0917). Alternatively: Coproporphyrinogen III + 2 S-Adenosyl-L-methionine <=> Protoporphyrinogen IX + 2 CO2 + 2 L-Methionine + 2 5'-Deoxyadenosine (R06895, EC 1.3.98.3). Catalysed by oxygen-independent coproporphyrinogen III oxidase: hemNa (AZKH_3205).
9. Protoporphyrinogen IX => Protoporphyrin. Protoporphyrinogen IX + 3 Acceptor <=> Protoporphyrin + 3 Reduced acceptor (R12605, EC 1.3.99.-). Catalysed by protoporphyrinogen IX oxidase: AZKH_3852.
10. Protoporphyrin => Heme. Protoporphyrin + Fe2+ <=> Heme + 2 H+ (R00310, EC 4.98.1.1). Catalysed by protoporphyrin/coproporphyrin ferrochelatase: hemH (AZKH_3089).

Reaction sequence 2
1. Cob(II)yrinate a,c diamide => Adenosyl cobyrinate a,c diamide. 2 ATP + 2 Cob(II)yrinate a,c diamide + [Reduced NADPH---hemoprotein reductase] <=> 2 Triphosphate + 2 Adenosyl cobyrinate a,c diamide + [Oxidized NADPH---hemoprotein reductase] (R12184, EC 2.5.1.17). Catalysed by cob(I)alamin adenosyltransferase: btuR_cobO (AZKH_1024); cob(I)alamin adenosyltransferase: btuR_cobO (AZKH_0615).
2. Adenosyl cobyrinate a,c diamide => Adenosyl cobyrinate hexaamide. Adenosyl cobyrinate a,c diamide + 4 L-Glutamine + 4 ATP + 4 H2O <=> Adenosyl cobyrinate hexaamide + 4 L-Glutamate + 4 Orthophosphate + 4 ADP (R05225, EC 6.3.5.10). Catalysed by adenosylcobyric acid synthase: cbiP_cobQ (AZKH_4148).
3. Adenosyl cobyrinate hexaamide => Adenosyl cobinamide. ATP + Adenosyl cobyrinate hexaamide + (R)-1-Aminopropan-2-ol <=> ADP + Orthophosphate + Adenosyl cobinamide (R07302, EC 6.3.1.10). Catalysed by cobalamin biosynthesis protein CobC: cobC (AZKH_p0206); adenosylcobinamide-phosphate synthase: cbiB_cobD (AZKH_2985), cbiB_cobD (AZKH_4149).
4. Adenosyl cobinamide => Adenosyl cobinamide phosphate. Adenosyl cobinamide + ATP <=> Adenosyl cobinamide phosphate + ADP (R05221, EC 2.7.1.156). Catalysed by adenosylcobinamide kinase / adenosylcobinamide-phosphate guanylyltransferase: cobU_cobP (AZKH_0611). Alternatively: Adenosyl cobinamide + GTP <=> Adenosyl cobinamide phosphate + GDP (R06558, EC 2.7.1.156). Catalysed by adenosylcobinamide kinase / adenosylcobinamide-phosphate guanylyltransferase: cobU_cobP.
- Alternative to steps 3-4: Adenosyl cobyrinate hexaamide => Adenosyl cobinamide phosphate. Adenosyl cobyrinate hexaamide + D-1-Aminopropan-2-ol O-phosphate + ATP <=> Adenosyl cobinamide phosphate + ADP + Orthophosphate (R06529, EC 6.3.1.10). Catalysed by cobalamin biosynthesis protein CobC: cobC; adenosylcobinamide-phosphate synthase: cbiB_cobD.
5. Adenosyl cobinamide phosphate => Adenosine-GDP-cobinamide. Adenosyl cobinamide phosphate + GTP <=> Adenosine-GDP-cobinamide + Diphosphate (R05222, EC 2.7.7.62). Catalysed by adenosylcobinamide kinase / adenosylcobinamide-phosphate guanylyltransferase: cobU_cobP.
6. New starting compound: Dimethylbenzimidazole => N1-(5-Phospho-alpha-D-ribosyl)-5,6-dimethylbenzimidazole. Nicotinate D-ribonucleotide + Dimethylbenzimidazole <=> Nicotinate + N1-(5-Phospho-alpha-D-ribosyl)-5,6-dimethylbenzimidazole + H+ (R04148, EC 2.4.2.21). Catalysed by nicotinate-nucleotide--dimethylbenzimidazole phosphoribosyltransferase: cobT_cobU (AZKH_0609).
7. N1-(5-Phospho-alpha-D-ribosyl)-5,6-dimethylbenzimidazole => alpha-Ribazole. N1-(5-Phospho-alpha-D-ribosyl)-5,6-dimethylbenzimidazole + H2O <=> alpha-Ribazole + Orthophosphate (R04594, EC 3.1.3.73). Catalysed by alpha-ribazole phosphatase: AZKH_0607.
8. Adenosine-GDP-cobinamide + alpha-Ribazole => Cobamide coenzyme. Cobamide coenzyme + GMP <=> Adenosine-GDP-cobinamide + alpha-Ribazole (R05223, EC 2.7.8.26). Catalysed by adenosylcobinamide-GDP ribazoletransferase: cobS_cobV (AZKH_0608).

Reaction sequence 3
1. Malonyl-[acyl-carrier protein] => Malonyl-[acp] methyl ester. S-Adenosyl-L-methionine + Malonyl-[acyl-carrier protein] <=> S-Adenosyl-L-homocysteine + Malonyl-[acp] methyl ester (R09543, EC 2.1.1.197). Catalysed by malonyl-CoA O-methyltransferase: bioC (AZKH_0993), bioC (AZKH_2396), bioC (AZKH_2512).
2. Malonyl-[acp] methyl ester => 3-Ketoglutaryl-[acp] methyl ester. Malonyl-[acp] methyl ester + Malonyl-[acyl-carrier protein] <=> 3-Ketoglutaryl-[acp] methyl ester + CO2 + Acyl-carrier protein (R10115, EC 2.3.1.179, 2.3.1.41). Catalysed by 3-oxoacyl-[acyl-carrier-protein] synthase I: fabF (AZKH_1776); 3-oxoacyl-[acyl-carrier-protein] synthase II: fabF (AZKH_2847), fabF (AZKH_p0024), fabF (AZKH_p0439).
3. 3-Ketoglutaryl-[acp] methyl ester => 3-Hydroxyglutaryl-[acp] methyl ester. 3-Ketoglutaryl-[acp] methyl ester + NADPH + H+ <=> 3-Hydroxyglutaryl-[acp] methyl ester + NADP+ (R10116, EC 1.1.1.100). Catalysed by 3-oxoacyl-[acyl-carrier protein] reductase: fabG (AZKH_1773), AZKH_1970, dzdZ (AZKH_2150), fabG (AZKH_2261), fabG (AZKH_2849).
4. 3-Hydroxyglutaryl-[acp] methyl ester => Enoylglutaryl-[acp] methyl ester. 3-Hydroxyglutaryl-[acp] methyl ester <=> Enoylglutaryl-[acp] methyl ester + H2O (R10117, EC 4.2.1.59). Catalysed by 3-hydroxyacyl-[acyl-carrier-protein] dehydratase: fabA_fabZ (AZKH_1781), fabA_fabZ (AZKH_2389).
5. Enoylglutaryl-[acp] methyl ester => Glutaryl-[acp] methyl ester. Enoylglutaryl-[acp] methyl ester + NADPH + H+ <=> Glutaryl-[acp] methyl ester + NADP+ (R10118, EC 1.3.1.10). Catalysed by enoyl-[acyl-carrier protein] reductase I: fabI (AZKH_1838), AZKH_2071.
6. Glutaryl-[acp] methyl ester => 3-Ketopimeloyl-[acp] methyl ester. Glutaryl-[acp] methyl ester + Malonyl-[acyl-carrier protein] <=> 3-Ketopimeloyl-[acp] methyl ester + CO2 + Acyl-carrier protein (R10119, EC 2.3.1.179, 2.3.1.41). Catalysed by 3-oxoacyl-[acyl-carrier-protein] synthase I: fabF; 3-oxoacyl-[acyl-carrier-protein] synthase II: fabF.
7. 3-Ketopimeloyl-[acp] methyl ester => 3-Hydroxypimeloyl-[acp] methyl ester. 3-Ketopimeloyl-[acp] methyl ester + NADPH + H+ <=> 3-Hydroxypimeloyl-[acp] methyl ester + NADP+ (R10120, EC 1.1.1.100). Catalysed by 3-oxoacyl-[acyl-carrier protein] reductase: fabG, AZKH_1970, dzdZ.
8. 3-Hydroxypimeloyl-[acp] methyl ester => Enoylpimeloyl-[acp] methyl ester. 3-Hydroxypimeloyl-[acp] methyl ester <=> Enoylpimeloyl-[acp] methyl ester + H2O (R10121, EC 4.2.1.59). Catalysed by 3-hydroxyacyl-[acyl-carrier-protein] dehydratase: fabA_fabZ.
9. Enoylpimeloyl-[acp] methyl ester => Pimeloyl-[acyl-carrier protein] methyl ester. Enoylpimeloyl-[acp] methyl ester + NADPH + H+ <=> Pimeloyl-[acyl-carrier protein] methyl ester + NADP+ (R10122, EC 1.3.1.10). Catalysed by enoyl-[acyl-carrier protein] reductase I: fabI, AZKH_2071.
10. Pimeloyl-[acyl-carrier protein] methyl ester => Pimeloyl-[acyl-carrier protein]. Pimeloyl-[acyl-carrier protein] methyl ester + H2O <=> Pimeloyl-[acyl-carrier protein] + Methanol (R09725, EC 3.1.1.85). Catalysed by pimeloyl-[acyl-carrier protein] methyl ester esterase: bioH (AZKH_2397).

Reaction sequence 4
1. GTP => 2,5-Diamino-6-(5-phospho-D-ribosylamino)pyrimidin-4(3H)-one. GTP + 4 H2O <=> Formate + 2,5-Diamino-6-(5-phospho-D-ribosylamino)pyrimidin-4(3H)-one + 2 Orthophosphate (R00425, EC 3.5.4.25). Catalysed by 3,4-dihydroxy 2-butanone 4-phosphate synthase / GTP cyclohydrolase II: ribAB (AZKH_0441).
2. 2,5-Diamino-6-(5-phospho-D-ribosylamino)pyrimidin-4(3H)-one => 5-Amino-6-(5'-phosphoribosylamino)uracil. 2,5-Diamino-6-(5-phospho-D-ribosylamino)pyrimidin-4(3H)-one + H2O <=> 5-Amino-6-(5'-phosphoribosylamino)uracil + Ammonia (R03459, EC 3.5.4.26). Catalysed by diaminohydroxyphosphoribosylaminopyrimidine deaminase / 5-amino-6-(5-phosphoribosylamino)uracil reductase: ribD (AZKH_1007).
3. 5-Amino-6-(5'-phosphoribosylamino)uracil => 5-Amino-6-(5'-phospho-D-ribitylamino)uracil. 5-Amino-6-(5'-phospho-D-ribitylamino)uracil + NADP+ <=> 5-Amino-6-(5'-phosphoribosylamino)uracil + NADPH + H+ (R03458, EC 1.1.1.193). Catalysed by diaminohydroxyphosphoribosylaminopyrimidine deaminase / 5-amino-6-(5-phosphoribosylamino)uracil reductase: ribD.
4. 5-Amino-6-(5'-phospho-D-ribitylamino)uracil => 5-Amino-6-(1-D-ribitylamino)uracil. 5-Amino-6-(5'-phospho-D-ribitylamino)uracil + H2O <=> 5-Amino-6-(1-D-ribitylamino)uracil + Orthophosphate (R07280, EC 3.1.3.104). Catalysed by FMN hydrolase / 5-amino-6-(5-phospho-D-ribitylamino)uracil phosphatase: AZKH_p0112.
5. New starting compound: D-Ribulose 5-phosphate => L-3,4-Dihydroxybutan-2-one 4-phosphate. D-Ribulose 5-phosphate <=> L-3,4-Dihydroxybutan-2-one 4-phosphate + Formate (R07281, EC 4.1.99.12). Catalysed by 3,4-dihydroxy 2-butanone 4-phosphate synthase / GTP cyclohydrolase II: ribAB.
6. 5-Amino-6-(1-D-ribitylamino)uracil + L-3,4-Dihydroxybutan-2-one 4-phosphate => 6,7-Dimethyl-8-(D-ribityl)lumazine. 5-Amino-6-(1-D-ribitylamino)uracil + L-3,4-Dihydroxybutan-2-one 4-phosphate <=> 6,7-Dimethyl-8-(D-ribityl)lumazine + 2 H2O + Orthophosphate (R04457, EC 2.5.1.78). Catalysed by 6,7-dimethyl-8-ribityllumazine synthase: ribH (AZKH_0440).
7. 6,7-Dimethyl-8-(D-ribityl)lumazine => Riboflavin. 2 6,7-Dimethyl-8-(D-ribityl)lumazine <=> Riboflavin + 5-Amino-6-(1-D-ribitylamino)uracil (R00066, EC 2.5.1.9). Catalysed by riboflavin synthase: ribE (AZKH_0442).
8. Riboflavin => FMN. ATP + Riboflavin <=> ADP + FMN (R00549, EC 2.7.1.26). Catalysed by riboflavin kinase / FMN adenylyltransferase: ribF (AZKH_1198).
9. FMN => FAD. ATP + FMN <=> Diphosphate + FAD (R00161, EC 2.7.7.2). Catalysed by riboflavin kinase / FMN adenylyltransferase: ribF.

Reaction sequence 5
1. Chorismate <=> 4-Hydroxybenzoate. 4-Hydroxybenzoate + Pyruvate <=> Chorismate (R01302, EC 4.1.3.40). Catalysed by chorismate lyase: ubiC (AZKH_4237); chorismate lyase / 3-hydroxybenzoate synthase: AZKH_1770.
2. 4-Hydroxybenzoate + all-trans-Polyprenyl diphosphate => 4-Hydroxy-3-polyprenylbenzoate. all-trans-Polyprenyl diphosphate + 4-Hydroxybenzoate <=> 4-Hydroxy-3-polyprenylbenzoate + Diphosphate (R05000, EC 2.5.1.39). Catalysed by 4-hydroxybenzoate polyprenyltransferase: ubiA (AZKH_4236).
3. 4-Hydroxy-3-polyprenylbenzoate => 2-Polyprenylphenol. 2-Polyprenylphenol + CO2 <=> 4-Hydroxy-3-polyprenylbenzoate (R04985, EC 4.1.1.98). Catalysed by 4-hydroxy-3-polyprenylbenzoate decarboxylase: ubiD (AZKH_4233); flavin prenyltransferase: ubiX (AZKH_4469), ubiX (AZKH_p0137).
4. 2-Polyprenylphenol => 2-Polyprenyl-6-hydroxyphenol. 2-Polyprenylphenol + NADPH + H+ + Oxygen <=> 2-Polyprenyl-6-hydroxyphenol + NADP+ + H2O (R08768, EC 1.14.13.240). Catalysed by 2-polyprenylphenol 6-hydroxylase: AZKH_0661.
5. 2-Polyprenyl-6-hydroxyphenol => 2-Polyprenyl-6-methoxyphenol. 2-Polyprenyl-6-hydroxyphenol + S-Adenosyl-L-methionine <=> 2-Polyprenyl-6-methoxyphenol + S-Adenosyl-L-homocysteine (R08769, EC 2.1.1.222). Catalysed by 2-polyprenyl-6-hydroxyphenyl methylase / 3-demethylubiquinone-9 3-methyltransferase: ubiG (AZKH_3564).
6. 2-Polyprenyl-6-methoxyphenol => 2-Methoxy-6-all-trans-polyprenyl-1,4-benzoquinol. 2-Polyprenyl-6-methoxyphenol + Oxygen <=> 2-Methoxy-6-all-trans-polyprenyl-1,4-benzoquinol + H2O (R12658, EC 1.14.13.-). Catalysed by 2-octaprenyl-6-methoxyphenol hydroxylase: ubiH (AZKH_0923).
7. 2-Methoxy-6-all-trans-polyprenyl-1,4-benzoquinol => 5-Methoxy-2-methyl-3-(all-trans-polyprenyl)benzene-1,4-diol. S-Adenosyl-L-methionine + 2-Methoxy-6-all-trans-polyprenyl-1,4-benzoquinol <=> S-Adenosyl-L-homocysteine + 5-Methoxy-2-methyl-3-(all-trans-polyprenyl)benzene-1,4-diol (R09737, EC 2.1.1.201). Catalysed by demethylmenaquinone methyltransferase / 2-methoxy-6-polyprenyl-1,4-benzoquinol methylase: ubiE (AZKH_0121).
8. 5-Methoxy-2-methyl-3-(all-trans-polyprenyl)benzene-1,4-diol => 3-Demethylubiquinol. 5-Methoxy-2-methyl-3-(all-trans-polyprenyl)benzene-1,4-diol + Reduced acceptor + Oxygen <=> 3-Demethylubiquinol + Acceptor + H2O (R12067, EC 1.14.99.60). Catalysed by 3-demethoxyubiquinol 3-hydroxylase: AZKH_1054.
9. 3-Demethylubiquinol => Ubiquinol. S-Adenosyl-L-methionine + 3-Demethylubiquinol <=> S-Adenosyl-L-homocysteine + Ubiquinol (R12657, EC 2.1.1.64). Catalysed by 2-polyprenyl-6-hydroxyphenyl methylase / 3-demethylubiquinone-9 3-methyltransferase: ubiG.

Reaction sequence 6 (genes listed for only part of it)
1. GTP => Formamidopyrimidine nucleoside triphosphate. GTP + H2O <=> Formamidopyrimidine nucleoside triphosphate (R00428, EC 3.5.4.16). Catalysed by GTP cyclohydrolase IA: folE (AZKH_2069), folE (AZKH_p0234); GTP cyclohydrolase IB: AZKH_1186.
2. Formamidopyrimidine nucleoside triphosphate => 2,5-Diaminopyrimidine nucleoside triphosphate. Formamidopyrimidine nucleoside triphosphate + H2O <=> 2,5-Diaminopyrimidine nucleoside triphosphate + Formate (R05046, EC 3.5.4.16). Catalysed by GTP cyclohydrolase IA: folE; GTP cyclohydrolase IB: AZKH_1186.
3. 2,5-Diaminopyrimidine nucleoside triphosphate <=> 2,5-Diamino-6-(5'-triphosphoryl-3',4'-trihydroxy-2'-oxopentyl)-amino-4-oxopyrimidine (R05048, EC 3.5.4.16). Catalysed by GTP cyclohydrolase IA: folE; GTP cyclohydrolase IB: AZKH_1186.
4. 2,5-Diamino-6-(5'-triphosphoryl-3',4'-trihydroxy-2'-oxopentyl)-amino-4-oxopyrimidine => 7,8-Dihydroneopterin 3'-triphosphate. 7,8-Dihydroneopterin 3'-triphosphate + H2O <=> 2,5-Diamino-6-(5'-triphosphoryl-3',4'-trihydroxy-2'-oxopentyl)-amino-4-oxopyrimidine (R04639, EC 3.5.4.16). Catalysed by GTP cyclohydrolase IA: folE; GTP cyclohydrolase IB: AZKH_1186.
5. 7,8-Dihydroneopterin 3'-triphosphate => Dihydroneopterin phosphate. 7,8-Dihydroneopterin 3'-triphosphate + H2O <=> Dihydroneopterin phosphate + Diphosphate (R04638, EC 3.6.1.67). Catalysed by dihydroneopterin triphosphate diphosphatase: ntpA (AZKH_3581).
6. Dihydroneopterin phosphate => 7,8-Dihydroneopterin. Reaction R04621. No gene is listed for this step.
- Alternative to steps 5-6: 7,8-Dihydroneopterin 3'-triphosphate => 7,8-Dihydroneopterin. 7,8-Dihydroneopterin 3'-triphosphate + 3 H2O <=> 7,8-Dihydroneopterin + 3 Orthophosphate (R04620, EC 3.1.3.1). Catalysed by alkaline phosphatase D: phoD (AZKH_p0559).
7. 7,8-Dihydroneopterin => 6-(Hydroxymethyl)-7,8-dihydropterin. 7,8-Dihydroneopterin <=> Glycolaldehyde + 6-(Hydroxymethyl)-7,8-dihydropterin (R03504, EC 4.1.2.25). Catalysed by 7,8-dihydroneopterin aldolase/epimerase/oxygenase: folB (AZKH_1265), AZKH_p0180, AZKH_p0269.
8. 6-(Hydroxymethyl)-7,8-dihydropterin => 6-Hydroxymethyl-7,8-dihydropterin diphosphate. ATP + 6-(Hydroxymethyl)-7,8-dihydropterin <=> AMP + 6-Hydroxymethyl-7,8-dihydropterin diphosphate (R03503, EC 2.7.6.3). Catalysed by 2-amino-4-hydroxy-6-hydroxymethyldihydropteridine diphosphokinase: folK (AZKH_3456).
9. From the product of step 7: 6-(Hydroxymethyl)-7,8-dihydropterin => Dihydropteroate. 6-(Hydroxymethyl)-7,8-dihydropterin + 4-Aminobenzoate <=> Dihydropteroate + H2O (R03066, EC 2.5.1.15). Catalysed by dihydropteroate synthase: dhpS (AZKH_3076).
10. From the product of step 8: 6-Hydroxymethyl-7,8-dihydropterin diphosphate => Dihydropteroate. 6-Hydroxymethyl-7,8-dihydropterin diphosphate + 4-Aminobenzoate <=> Diphosphate + Dihydropteroate (R03067, EC 2.5.1.15). Catalysed by dihydropteroate synthase: dhpS.
11. Dihydropteroate => Dihydrofolate. ATP + Dihydropteroate + L-Glutamate <=> ADP + Orthophosphate + Dihydrofolate (R02237, EC 6.3.2.12, 6.3.2.17). Catalysed by dihydrofolate synthase / folylpolyglutamate synthase: folC (AZKH_3105), folC (AZKH_p0178).
12. Dihydrofolate <=> Tetrahydrofolate. Tetrahydrofolate + NAD+ <=> Dihydrofolate + NADH + H+ (R00936, EC 1.5.1.3). Catalysed by dihydrofolate reductase: dfrA (AZKH_1295). Alternatively: Tetrahydrofolate + NADP+ <=> Dihydrofolate + NADPH + H+ (R00939, EC 1.5.1.3). Catalysed by dihydrofolate reductase: dfrA.

Reaction sequence 7
1. Chorismate <=> 4-Hydroxybenzoate. Reaction R01302 (ubiC, AZKH_1770), as in step 1 of reaction sequence 5.
2. 4-Hydroxybenzoate + all-trans-Polyprenyl diphosphate => 4-Hydroxy-3-polyprenylbenzoate. Reaction R05000 (ubiA), as in step 2 of reaction sequence 5.
3. 4-Hydroxy-3-polyprenylbenzoate => 2-Polyprenylphenol. Reaction R04985 (ubiD, ubiX), as in step 3 of reaction sequence 5.
4. 2-Polyprenylphenol => 2-Polyprenyl-6-hydroxyphenol. 2-Polyprenylphenol + Prephenate + Acceptor <=> 2-Polyprenyl-6-hydroxyphenol + Phenylpyruvate + CO2 + Reduced acceptor (R13439, EC 1.97.1.15). Catalysed by 2-(all-trans-polyprenyl)phenol 6-hydroxylase (prephenate) UbiU: AZKH_0483; 2-(all-trans-polyprenyl)phenol 6-hydroxylase (prephenate) UbiV: AZKH_0482.
5. 2-Polyprenyl-6-hydroxyphenol => 2-Polyprenyl-6-methoxyphenol. Reaction R08769 (ubiG), as in step 5 of reaction sequence 5.
6. 2-Polyprenyl-6-methoxyphenol => 2-Methoxy-6-all-trans-polyprenyl-1,4-benzoquinol. 2-Polyprenyl-6-methoxyphenol + Prephenate + Acceptor <=> 2-Methoxy-6-all-trans-polyprenyl-1,4-benzoquinol + Phenylpyruvate + CO2 + Reduced acceptor (R13440, EC 1.97.1.15). Catalysed by 2-(all-trans-polyprenyl)phenol 6-hydroxylase (prephenate) UbiU: AZKH_0483; 2-(all-trans-polyprenyl)phenol 6-hydroxylase (prephenate) UbiV: AZKH_0482.
7. 2-Methoxy-6-all-trans-polyprenyl-1,4-benzoquinol => 5-Methoxy-2-methyl-3-(all-trans-polyprenyl)benzene-1,4-diol. Reaction R09737 (ubiE), as in step 7 of reaction sequence 5.
8. 5-Methoxy-2-methyl-3-(all-trans-polyprenyl)benzene-1,4-diol => 3-Demethylubiquinol. 5-Methoxy-2-methyl-3-(all-trans-polyprenyl)benzene-1,4-diol + Prephenate + Acceptor <=> 3-Demethylubiquinol + Phenylpyruvate + CO2 + Reduced acceptor (R13441, EC 1.97.1.15). Catalysed by 2-(all-trans-polyprenyl)phenol 6-hydroxylase (prephenate) UbiU: AZKH_0483; 2-(all-trans-polyprenyl)phenol 6-hydroxylase (prephenate) UbiV: AZKH_0482.
9. 3-Demethylubiquinol => Ubiquinol. Reaction R12657 (ubiG), as in step 9 of reaction sequence 5.

Reaction sequence 8
1. UMP <=> UDP. ATP + UMP <=> ADP + UDP (R00158, EC 2.7.4.22). Catalysed by uridylate kinase: pyrH (AZKH_2380).
2. UDP <=> UTP. ATP + UDP <=> ADP + UTP (R00156, EC 2.7.4.6). Catalysed by nucleoside-diphosphate kinase: ndk (AZKH_0802).
3. UTP => CTP. ATP + UTP + Ammonia <=> ADP + Orthophosphate + CTP (R00571, EC 6.3.4.2). Catalysed by CTP synthase: pyrG (AZKH_2056). Alternatively: ATP + UTP + L-Glutamine + H2O <=> ADP + Orthophosphate + CTP + L-Glutamate (R00573, EC 6.3.4.2). Catalysed by CTP synthase: pyrG.
4. CTP <=> CDP. ATP + CDP <=> ADP + CTP (R00570, EC 2.7.4.6). Catalysed by nucleoside-diphosphate kinase: ndk.

Reaction sequence 9
1. L-Aspartate => Iminoaspartate. L-Aspartate + Oxygen <=> Iminoaspartate + Hydrogen peroxide (R00481, EC 1.4.3.16). Catalysed by L-aspartate oxidase: nadB (AZKH_2845).
2. Iminoaspartate => Quinolinate. Quinolinate + 2 H2O + Orthophosphate <=> Iminoaspartate + Glycerone phosphate (R04292, EC 2.5.1.72). Catalysed by quinolinate synthase: nadA (AZKH_0680).
3. Quinolinate => Nicotinate D-ribonucleotide. Nicotinate D-ribonucleotide + Diphosphate + CO2 <=> Quinolinate + 5-Phospho-alpha-D-ribose 1-diphosphate (R03348, EC 2.4.2.19). Catalysed by nicotinate-nucleotide pyrophosphorylase (carboxylating): nadC (AZKH_2954).
4. Nicotinate D-ribonucleotide => Deamino-NAD+. ATP + Nicotinate D-ribonucleotide <=> Diphosphate + Deamino-NAD+ (R03005, EC 2.7.7.18). Catalysed by nicotinate-nucleotide adenylyltransferase: AZKH_0584.
5. Deamino-NAD+ => NAD+. ATP + Deamino-NAD+ + L-Glutamine + H2O <=> AMP + Diphosphate + NAD+ + L-Glutamate (R00257, EC 6.3.5.1). Catalysed by NAD+ synthase (glutamine-hydrolysing): nadE (AZKH_3197).

Reaction sequence 10
1. Pantothenate => D-4'-Phosphopantothenate. ATP + Pantothenate <=> ADP + D-4'-Phosphopantothenate (R03018, EC 2.7.1.33). Catalysed by type III pantothenate kinase: AZKH_0672.
2. D-4'-Phosphopantothenate => (R)-4'-Phosphopantothenoyl-L-cysteine. CTP + D-4'-Phosphopantothenate + L-Cysteine <=> CMP + Diphosphate + (R)-4'-Phosphopantothenoyl-L-cysteine (R04231, EC 6.3.2.5). Catalysed by phosphopantothenoylcysteine decarboxylase / phosphopantothenate---cysteine ligase: dfp (AZKH_1222).
3. (R)-4'-Phosphopantothenoyl-L-cysteine => Pantetheine 4'-phosphate. (R)-4'-Phosphopantothenoyl-L-cysteine <=> Pantetheine 4'-phosphate + CO2 (R03269, EC 4.1.1.36). Catalysed by phosphopantothenoylcysteine decarboxylase / phosphopantothenate---cysteine ligase: dfp.
4. Pantetheine 4'-phosphate => Dephospho-CoA. ATP + Pantetheine 4'-phosphate <=> Diphosphate + Dephospho-CoA (R03035, EC 2.7.7.3). Catalysed by pantetheine-phosphate adenylyltransferase: coaD (AZKH_0701).
5. Dephospho-CoA => CoA. ATP + Dephospho-CoA <=> ADP + CoA (R00130, EC 2.7.1.24). Catalysed by dephospho-CoA kinase: coaE (AZKH_0669).

Reaction sequence 11
1. Pimeloyl-[acyl-carrier protein] => 8-Amino-7-oxononanoate. Pimeloyl-[acyl-carrier protein] + L-Alanine <=> 8-Amino-7-oxononanoate + Acyl-carrier protein + CO2 (R10124, EC 2.3.1.47). Catalysed by 8-amino-7-oxononanoate synthase: bioF (AZKH_2398).
2. New starting compound: Pimeloyl-CoA => 8-Amino-7-oxononanoate. Pimeloyl-CoA + L-Alanine <=> 8-Amino-7-oxononanoate + CoA + CO2 (R03210, EC 2.3.1.47). Catalysed by 8-amino-7-oxononanoate synthase: bioF.
3. 8-Amino-7-oxononanoate => 7,8-Diaminononanoate. S-Adenosyl-L-methionine + 8-Amino-7-oxononanoate <=> S-Adenosyl-4-methylthio-2-oxobutanoate + 7,8-Diaminononanoate (R03231, EC 2.6.1.62). Catalysed by adenosylmethionine---8-amino-7-oxononanoate aminotransferase: bioA (AZKH_2399).
4. 7,8-Diaminononanoate => Dethiobiotin. ATP + 7,8-Diaminononanoate + CO2 <=> ADP + Orthophosphate + Dethiobiotin (R03182, EC 6.3.3.3). Catalysed by dethiobiotin synthetase: bioD (AZKH_2395).
5. Dethiobiotin => Biotin. Dethiobiotin + Sulfur donor + 2 S-Adenosyl-L-methionine + 2 e- + 2 H+ <=> Biotin + 2 L-Methionine + 2 5'-Deoxyadenosine (R01078, EC 2.8.1.6). Catalysed by biotin synthase: bioB (AZKH_0994), bioB (AZKH_2513).

Reaction sequence 12
1. GTP => (8S)-3',8-Cyclo-7,8-dihydroguanosine 5'-triphosphate. GTP + S-Adenosyl-L-methionine + Reduced acceptor <=> (8S)-3',8-Cyclo-7,8-dihydroguanosine 5'-triphosphate + 5'-Deoxyadenosine + L-Methionine + Acceptor (R09394, EC 4.1.99.22). Catalysed by GTP 3',8-cyclase: moaA (AZKH_2874).
2. (8S)-3',8-Cyclo-7,8-dihydroguanosine 5'-triphosphate => Precursor Z. (8S)-3',8-Cyclo-7,8-dihydroguanosine 5'-triphosphate + H2O <=> Precursor Z + Diphosphate (R11372, EC 4.6.1.17). Catalysed by cyclic pyranopterin monophosphate synthase: moaC (AZKH_1639).
3. Precursor Z => Molybdopterin. Precursor Z + 2 Thiocarboxy-[sulfur-carrier protein] <=> Molybdopterin + 2 Sulfur-carrier protein (R09395, EC 2.8.1.12). Catalysed by molybdopterin synthase catalytic subunit: moaE (AZKH_1834).
4. Molybdopterin => Adenylated molybdopterin. ATP + Molybdopterin <=> Diphosphate + Adenylated molybdopterin (R09726, EC 2.7.7.75). Catalysed by molybdopterin adenylyltransferase: mogA (AZKH_1016).
5. Adenylated molybdopterin => Molybdoenzyme molybdenum cofactor. Adenylated molybdopterin + Molybdate <=> Molybdoenzyme molybdenum cofactor + AMP + H2O (R09735, EC 2.10.1.1). Catalysed by molybdopterin molybdotransferase: moeA (AZKH_0988), moeA (AZKH_1832).

Reaction sequence 13
1. IMP => N6-(1,2-Dicarboxyethyl)-AMP. GTP + IMP + L-Aspartate <=> GDP + Orthophosphate + N6-(1,2-Dicarboxyethyl)-AMP (R01135, EC 6.3.4.4). Catalysed by adenylosuccinate synthase: purA (AZKH_0817).
2. N6-(1,2-Dicarboxyethyl)-AMP => AMP. N6-(1,2-Dicarboxyethyl)-AMP <=> Fumarate + AMP (R01083, EC 4.3.2.2). Catalysed by adenylosuccinate lyase: purB (AZKH_3701).
3. AMP => ADP. ATP + AMP <=> 2 ADP (R00127, EC 2.7.4.3). Catalysed by adenylate kinase: adk (AZKH_3243).
4. ADP => ATP. ATP + NDP <=> ADP + Nucleoside triphosphate (R00331, EC 2.7.4.6). Catalysed by nucleoside-diphosphate kinase: ndk.

Reaction sequence 14
1. Octanoyl-[acp] => [Lipoyl-carrier protein E2]-N6-octanoyl-L-lysine. Octanoyl-[acp] + Lipoyl-carrier protein E2 <=> [Lipoyl-carrier protein E2]-N6-octanoyl-L-lysine + Acyl-carrier protein (R12427, EC 2.3.1.181). Catalysed by lipoyl(octanoyl) transferase: lipB (AZKH_0141).

This pathway is Biosynthesis of cofactors - Azoarcus sp. KH32C.
KEGG pathway aza01240
Class: Pathway map
